One subsystem of ecModel (SysBioChalmers/EnzymeConstrained_humanModels), a genome-scale metabolic model of Homo sapiens: 22 reactions and 14 genes.

1. (arm)
   acetoacetyl-CoA + acetyl-CoA + H2O => pmet_HMR_1573  (mitochondria)
   Genes: HMGCS1 or HMGCS2

2. (No1)
   0.0066613 prot_Q01581 [extracellular] + pmet_HMR_1573 [mitochondria] => CoA [mitochondria] + H+ [mitochondria] + HMG-CoA [mitochondria]
   Genes: HMGCS1

3. (No2)
   0.0066613 prot_P54868 [extracellular] + pmet_HMR_1573 [mitochondria] => CoA [mitochondria] + H+ [mitochondria] + HMG-CoA [mitochondria]
   Genes: HMGCS2

4. (arm)
   farnesyl-PP + 7 isopentenyl-pPP => pmet_HMR_6901  (cytosol)
   Genes: PDSS1 or PDSS2

5. (No1)
   pmet_HMR_6901 [cytosol] + 2.4155e-05 prot_Q5T2R2 [extracellular] => all-trans-decaprenyl-diphosphate [cytosol] + 7 PPi [cytosol]
   Genes: PDSS1

6. (No2)
   pmet_HMR_6901 [cytosol] + 2.4155e-05 prot_Q86YH6 [extracellular] => all-trans-decaprenyl-diphosphate [cytosol] + 7 PPi [cytosol]
   Genes: PDSS2

7. (No1)
   4-hydroxybenzoate [mitochondria] + all-trans-decaprenyl-diphosphate [mitochondria] + 0.036619 prot_Q96H96 [extracellular] => 3-decaprenyl-4-hydroxybenzoate [mitochondria] + PPi [mitochondria]
   Genes: COQ2

8. (No1)
   3-decaprenyl-4-hydroxybenzoate [mitochondria] + H+ [mitochondria] + NADPH [mitochondria] + O2 [mitochondria] + 1.177e-05 prot_Q9Y2Z9 [extracellular] => 3,4-dihydroxy-5-all-trans-decaprenylbenzoate [mitochondria] + H2O [mitochondria] + NADP+ [mitochondria]
   Genes: COQ6

9. (No1)
   3,4-dihydroxy-5-all-trans-decaprenylbenzoate [mitochondria] + SAM [mitochondria] + 3.1566e-06 prot_Q9NZJ6 [extracellular] => 3-methoxy-4-hydroxy-5-all-trans-decaprenylbenzoate [mitochondria] + H+ [mitochondria] + SAH [mitochondria]
   Genes: COQ3

10. HMR_6906, EC 4.1.1.-
   3-methoxy-4-hydroxy-5-all-trans-decaprenylbenzoate + H+ => 2-methoxy-6-(all-trans-decaprenyl)phenol + CO2  (mitochondria)

11. (No1)
   2-methoxy-6-(all-trans-decaprenyl)phenol [mitochondria] + 3 H+ [mitochondria] + NADPH [mitochondria] + O2 [mitochondria] + 1.177e-05 prot_Q9Y2Z9 [extracellular] => 2-methoxy-6-all trans-decaprenyl-2-methoxy-1,4-benzoquinol [mitochondria] + H2O [mitochondria] + NADP+ [mitochondria]
   Genes: COQ6

12. (No1)
   2-methoxy-6-all trans-decaprenyl-2-methoxy-1,4-benzoquinol [mitochondria] + SAM [mitochondria] + 3.1566e-06 prot_Q5HYK3 [extracellular] => 6-methoxy-3-methyl-2-all-trans-decaprenyl-1,4-benzoquinol [mitochondria] + H+ [mitochondria] + SAH [mitochondria]
   Genes: COQ5

13. (No1)
   6-methoxy-3-methyl-2-all-trans-decaprenyl-1,4-benzoquinol [mitochondria] + H+ [mitochondria] + NADPH [mitochondria] + O2 [mitochondria] + 1.177e-05 prot_Q99807 [extracellular] => 3-demethylubiquinol-10 [mitochondria] + H2O [mitochondria] + NADP+ [mitochondria]
   Genes: COQ7

14. (No1)
   3-demethylubiquinol-10 [mitochondria] + SAM [mitochondria] + 3.1566e-06 prot_Q9NZJ6 [extracellular] => 2 H+ [mitochondria] + SAH [mitochondria] + ubiquinol [mitochondria]
   Genes: COQ3

15. HMR_7165
   cysteine => L-cysteine + H2O  (cytosol)

16. (arm)
   L-cysteine + farnesyl-PP => pmet_HMR_7166  (cytosol)
   Genes: FNTA or FNTB

17. (No1)
   pmet_HMR_7166 [cytosol] + 0.00042088 prot_P49354 [extracellular] => PPi [cytosol] + S-farnesyl-protein [cytosol]
   Genes: FNTA

18. (No1)
   H2O [cytosol] + S-farnesyl-protein [cytosol] + 1.7841e-06 prot_O75844 [extracellular] => S-farnesyl-L-cysteine [cytosol]
   Genes: ZMPSTE24

19. (No1)
   S-farnesyl-L-cysteine [cytosol] + SAM [cytosol] + 0.00022222 prot_O60725 [extracellular] => S-farnesyl-L-cysteine-methyl ester [cytosol] + H+ [cytosol] + SAH [cytosol]
   Genes: ICMT

20. HMR_7169
   S-farnesyl-L-cysteine-methyl ester + H2O => farnesylcysteine  (cytosol)

21. (No1)
   farnesylcysteine [cytosol] + H2O [cytosol] + O2 [cytosol] + 2.0886 prot_Q9UHG3 [extracellular] => 2-trans,6-trans-farnesal [cytosol] + cysteine [cytosol] + H2O2 [cytosol]
   Genes: PCYOX1

22. (No2)
   pmet_HMR_7166 [cytosol] + 0.00042088 prot_P49356 [extracellular] => PPi [cytosol] + S-farnesyl-protein [cytosol]
   Genes: FNTB

Subsystem: Terpenoid backbone biosynthesis